Cardiolipin Biosynthesis CL(22:5(4Z,7Z,10Z,13Z,16Z)/20:4(5Z,8Z,11Z,14Z)/22:5(7Z,10Z,13Z,16Z,19Z)/20:4(5Z,8Z,11Z,14Z)) (SMP0072384, PW073400)

Organism: Mus musculus
Category: Metabolic

Description
Cardiolipin (CL) is an important component of the inner mitochondrial membrane where it constitutes about 20% of the total lipid composition. It is essential for the optimal function of numerous enzymes that are involved in mitochondrial energy metabolism (Wikipedia). Cardiolipin biosynthesis occurs mainly in the mitochondria, but there also exists an alternative synthesis route for CDP-diacylglycerol that takes place in the endoplasmic reticulum. This second route may supplement this pathway. All membrane-localized enzymes are coloured dark green in the image. First, dihydroxyacetone phosphate (or glycerone phosphate) from glycolysis is used by the cytosolic enzyme glycerol-3-phosphate dehydrogenase [NAD(+)] to synthesize sn-glycerol 3-phosphate. Second, the mitochondrial outer membrane enzyme glycerol-3-phosphate acyltransferase esterifies an acyl-group to the sn-1 position of sn-glycerol 3-phosphate to form 1-acyl-sn-glycerol 3-phosphate (lysophosphatidic acid or LPA). Third, the enzyme 1-acyl-sn-glycerol-3-phosphate acyltransferase converts LPA into phosphatidic acid (PA or 1,2-diacyl-sn-glycerol 3-phosphate) by esterifying an acyl-group to the sn-2 position of the glycerol backbone. PA is then transferred to the inner mitochondrial membrane to continue cardiolipin synthesis. Fourth, magnesium-dependent phosphatidate cytidylyltransferase catalyzes the conversion of PA into CDP-diacylglycerol. Fifth, CDP-diacylglycerol--glycerol-3-phosphate 3-phosphatidyltransferase synthesizes phosphatidylglycerophosphate (PGP). Sixth, phosphatidylglycerophosphatase and protein-tyrosine phosphatase dephosphorylates PGP to form phosphatidylglycerol (PG). Last, cardiolipin synthase catalyzes the synthesis of cardiolipin by transferring a phosphatidyl group from a second CDP-diacylglycerol to PG. It requires a divalent metal cation cofactor.

Reactions
1. NADH + Dihydroxyacetone phosphate + Hydrogen Ion => NAD + Glycerol 3-phosphate; enzyme: Glycerol-3-phosphate dehydrogenase [NAD(+)], cytoplasmic (Gpd1)
2. Osbondoyl-CoA + Glycerol 3-phosphate => Coenzyme A + LPA(22:5(4Z,7Z,10Z,13Z,16Z)/0:0); enzyme: Glycerol-3-phosphate acyltransferase 1, mitochondrial (Gpam)
3. Arachidonyl-CoA + LPA(22:5(4Z,7Z,10Z,13Z,16Z)/0:0) => Coenzyme A + PA(22:5(4Z,7Z,10Z,13Z,16Z)/20:4(5Z,8Z,11Z,14Z)); enzyme: 1-acyl-sn-glycerol-3-phosphate acyltransferase epsilon (Agpat5)
4. Transport: PA(22:5(4Z,7Z,10Z,13Z,16Z)/20:4(5Z,8Z,11Z,14Z)) [Mitochondrial Outer Membrane] => PA(22:5(4Z,7Z,10Z,13Z,16Z)/20:4(5Z,8Z,11Z,14Z)) [Mitochondrial Inner Membrane]
5. Cytidine triphosphate + PA(22:5(4Z,7Z,10Z,13Z,16Z)/20:4(5Z,8Z,11Z,14Z)) => CDP-DG(22:5(4Z,7Z,10Z,13Z,16Z)/20:4(5Z,8Z,11Z,14Z)) + Pyrophosphate; enzyme: Phosphatidate cytidylyltransferase 2 (Cds2); EC 2.7.7.41
6. CDP-DG(22:5(4Z,7Z,10Z,13Z,16Z)/20:4(5Z,8Z,11Z,14Z)) + Glycerol 3-phosphate => Cytidine monophosphate + PGP(22:5(4Z,7Z,10Z,13Z,16Z)/20:4(5Z,8Z,11Z,14Z)); enzyme: CDP-diacylglycerol--glycerol-3-phosphate 3-phosphatidyltransferase, mitochondrial (Pgs1); EC 2.7.8.5
7. Water + PGP(22:5(4Z,7Z,10Z,13Z,16Z)/20:4(5Z,8Z,11Z,14Z)) => PG(22:5(4Z,7Z,10Z,13Z,16Z)/20:4(5Z,8Z,11Z,14Z)) + Phosphate; enzyme: Phosphatidylglycerophosphatase and protein-tyrosine phosphatase 1 (Ptpmt1)
8. CDP-DG(22:5(7Z,10Z,13Z,16Z,19Z)/20:4(5Z,8Z,11Z,14Z)) + PG(22:5(4Z,7Z,10Z,13Z,16Z)/20:4(5Z,8Z,11Z,14Z)) => Cytidine monophosphate + CL(22:5(4Z,7Z,10Z,13Z,16Z)/20:4(5Z,8Z,11Z,14Z)/22:5(7Z,10Z,13Z,16Z,19Z)/20:4(5Z,8Z,11Z,14Z)); enzyme: Cardiolipin synthase (CMP-forming) (Crls1)

Linked pathways
Glycolysis via Dihydroxyacetone phosphate

Proteins
Glycerol-3-phosphate acyltransferase 1, mitochondrial (Gpam, Q61586); Phosphatidylglycerophosphatase and protein-tyrosine phosphatase 1 (Ptpmt1, Q66GT5); CDP-diacylglycerol--glycerol-3-phosphate 3-phosphatidyltransferase, mitochondrial (Pgs1, Q8BHF7); Phosphatidate cytidylyltransferase 2 (Cds2, Q99L43); 1-acyl-sn-glycerol-3-phosphate acyltransferase epsilon (Agpat5, Q9D1E8); Cardiolipin synthase (CMP-forming) (Crls1, Q80ZM8); Glycerol-3-phosphate dehydrogenase [NAD(+)], cytoplasmic (Gpd1, P13707)

Metabolites
Arachidonyl-CoA; CDP-DG(22:5(4Z,7Z,10Z,13Z,16Z)/20:4(5Z,8Z,11Z,14Z)); CDP-DG(22:5(7Z,10Z,13Z,16Z,19Z)/20:4(5Z,8Z,11Z,14Z)); CL(22:5(4Z,7Z,10Z,13Z,16Z)/20:4(5Z,8Z,11Z,14Z)/22:5(7Z,10Z,13Z,16Z,19Z)/20:4(5Z,8Z,11Z,14Z)); Coenzyme A; Cytidine monophosphate; Cytidine triphosphate; Dihydroxyacetone phosphate; Glycerol 3-phosphate; Hydrogen Ion; LPA(22:5(4Z,7Z,10Z,13Z,16Z)/0:0); NAD; NADH; Osbondoyl-CoA; PA(22:5(4Z,7Z,10Z,13Z,16Z)/20:4(5Z,8Z,11Z,14Z)); PG(22:5(4Z,7Z,10Z,13Z,16Z)/20:4(5Z,8Z,11Z,14Z)); PGP(22:5(4Z,7Z,10Z,13Z,16Z)/20:4(5Z,8Z,11Z,14Z)); Phosphate; Pyrophosphate; Water